One subsystem of KBase model GCF_000208385.1, a genome-scale metabolic model of Parasphaerochaeta coccoides DSM 17374: 7 reactions and 4 genes.
The model file names no subsystems; reactions are grouped by the subsystem or pathway that their identifiers have in BiGG, VMH, KEGG or MetaCyc, so a group may be only a fragment of its pathway.

- NADP + 5-Methyltetrahydrofolate <-> NADPH + H+ + 5-10-Methylenetetrahydrofolate in the cytosol. 5-methyltetrahydrofolate:NADP+ oxidoreductase (EC 1.5.1.20), encoded by SPICO_RS02540.
- NADP + 5-10-Methylenetetrahydrofolate <-> NADPH + 5-10-Methenyltetrahydrofolate in the cytosol. 5,10-methylenetetrahydrofolate:NADP+ oxidoreductase (EC 1.5.1.5), encoded by SPICO_RS02435.
- H2O + 5-10-Methenyltetrahydrofolate <-> H+ + 10-Formyltetrahydrofolate in the cytosol. 5,10-Methenyltetrahydrofolate 5-hydrolase(decyclizing) (EC 3.5.4.9), encoded by SPICO_RS01325 or SPICO_RS02435.
- ATP + Formate + Tetrahydrofolate <-> ADP + Phosphate + 10-Formyltetrahydrofolate in the cytosol. Formate:tetrahydrofolate ligase (ADP-forming) (EC 6.3.4.3), encoded by SPICO_RS01325.
- NAD + 5-Methyltetrahydrofolate <-> NADH + H+ + 5-10-Methylenetetrahydrofolate in the cytosol. 5-methyltetrahydrofolate:NAD+ oxidoreductase (EC 1.5.1.20), encoded by SPICO_RS02540.
- ATP + 5-Formyltetrahydrofolate -> ADP + Phosphate + 5-10-Methenyltetrahydrofolate in the cytosol. 5-Formyltetrahydrofolate cyclo-ligase (ADP-forming) (EC 6.3.3.2), encoded by SPICO_RS09795.
- NADPH + H+ + Dihydrofolate -> NADP + Tetrahydrofolate in the cytosol. 5,6,7,8-Tetrahydrofolate:NADP+ oxidoreductase (EC 1.5.1.3), no gene assigned.

Subsystem: One carbon pool by folate